One subsystem of AGORA2 Bacteroides sp 4 1 36, a genome-scale metabolic model of Bacteroides sp 4 1 36, version 2.01: 7 reactions and 8 genes.

1. 1,4-dihydroxy-2-naphthoyl-CoA hydrolase
   1,4-Dihydroxy-2-naphthoyl-CoA + H2O => CoA + 1,4-Dihydroxy-2-naphthoate + H+  (cytosol)
   Genes: 457393.3.2737.peg

2. 1,4-dihydroxy-2-naphthoate octaprenyltransferase (EC 2.5.1.74)
   1,4-Dihydroxy-2-naphthoate + Phytyl diphosphate <=> CO2 + Demethylphylloquinone + H+ + Diphosphate  (cytosol)
   Genes: 457393.3.peg.2962 or 457393.3.peg.3338

3. 2-heptaprenyl-1,4-naphthoquinone methyltransferase (EC 2.1.1.163), EC 2.1.1.-
   S-Adenosyl-L-methionine + Demethylphylloquinone <=> S-Adenosyl-L-homocysteine + H+ + phylloquinone  (cytosol)
   Genes: 457393.3.peg.2799 or 457393.3.peg.3299 or 457393.3.peg.3299

4. S-adenosylmethione:2-demthylmenaquinone methyltransferase (menaquinone 8)
   2-Demethylmenaquinone 8 + S-Adenosyl-L-methionine <=> S-Adenosyl-L-homocysteine + H+ + Menaquinone 8  (cytosol)
   Genes: 457393.3.3299.peg

5. 1,4-dihydroxy-2-naphthoate octaprenyltransferase
   1,4-Dihydroxy-2-naphthoate + all-trans-Octaprenyl diphosphate => 2-Demethylmenaquinone 8 + CO2 + H+ + Diphosphate  (cytosol)
   Genes: 457393.3.2962.peg or 457393.3.3338.peg

6. 1,4-dihydroxy-2-naphthoate octaprenyltransferase, EC 2.5.1.74
   1,4-Dihydroxy-2-naphthoate + H+ + all-trans-Octaprenyl diphosphate => 2-Demethylmenaquinol 8 + CO2 + Diphosphate  (cytosol)
   Genes: 457393.3.peg.2962 or 457393.3.peg.3338

7. 2-succinyl-6-hydroxy-2,4-cyclohexadiene-1-carboxylate synthase, EC 4.2.99.20
   2-Succinyl-5-enolpyruvyl-6-hydroxy-3-cyclohexene-1-carboxylate => 2-Succinyl-6-hydroxy-2,4-cyclohexadiene-1-carboxylate + Pyruvate  (cytosol)
   Genes: 457393.3.2737.peg

Genes: 457393.3.3299.peg, 457393.3.peg.2962, 457393.3.peg.3338, 457393.3.2962.peg, 457393.3.3338.peg, 457393.3.2737.peg, 457393.3.peg.2799, 457393.3.peg.3299

Subsystem: Ubiquinone and other terpenoid-quinone biosynthesis